Cardiolipin Biosynthesis CL(16:1(9Z)/16:1(9Z)/22:6(4Z,7Z,10Z,13Z,16Z,19Z)/18:2(9Z,12Z)) (SMP0069047, PW070060)

Organism: Mus musculus
Category: Metabolite Pathway / Metabolic
Propagated by homology from SMP0027598

Description
Cardiolipin (CL) is an important component of the inner mitochondrial membrane where it constitutes about 20% of the total lipid composition. It is essential for the optimal function of numerous enzymes that are involved in mitochondrial energy metabolism (Wikipedia). Cardiolipin biosynthesis occurs mainly in the mitochondria, but there also exists an alternative synthesis route for CDP-diacylglycerol that takes place in the endoplasmic reticulum. This second route may supplement this pathway. All membrane-localized enzymes are coloured dark green in the image. First, dihydroxyacetone phosphate (or glycerone phosphate) from glycolysis is used by the cytosolic enzyme glycerol-3-phosphate dehydrogenase [NAD(+)] to synthesize sn-glycerol 3-phosphate. Second, the mitochondrial outer membrane enzyme glycerol-3-phosphate acyltransferase esterifies an acyl-group to the sn-1 position of sn-glycerol 3-phosphate to form 1-acyl-sn-glycerol 3-phosphate (lysophosphatidic acid or LPA). Third, the enzyme 1-acyl-sn-glycerol-3-phosphate acyltransferase converts LPA into phosphatidic acid (PA or 1,2-diacyl-sn-glycerol 3-phosphate) by esterifying an acyl-group to the sn-2 position of the glycerol backbone. PA is then transferred to the inner mitochondrial membrane to continue cardiolipin synthesis. Fourth, magnesium-dependent phosphatidate cytidylyltransferase catalyzes the conversion of PA into CDP-diacylglycerol. Fifth, CDP-diacylglycerol--glycerol-3-phosphate 3-phosphatidyltransferase synthesizes phosphatidylglycerophosphate (PGP). Sixth, phosphatidylglycerophosphatase and protein-tyrosine phosphatase dephosphorylates PGP to form phosphatidylglycerol (PG). Last, cardiolipin synthase catalyzes the synthesis of cardiolipin by transferring a phosphatidyl group from a second CDP-diacylglycerol to PG. It requires a divalent metal cation cofactor.

Proteins
Glycerol-3-phosphate acyltransferase 1, mitochondrial (Gpam, Q61586); Phosphatidylglycerophosphatase and protein-tyrosine phosphatase 1 (Ptpmt1, Q66GT5); CDP-diacylglycerol--glycerol-3-phosphate 3-phosphatidyltransferase, mitochondrial (Pgs1, Q8BHF7); Phosphatidate cytidylyltransferase 2 (Cds2, Q99L43); 1-acyl-sn-glycerol-3-phosphate acyltransferase epsilon (Agpat5, Q9D1E8); Cardiolipin synthase (CMP-forming) (Crls1, Q80ZM8); Glycerol-3-phosphate dehydrogenase [NAD(+)], cytoplasmic (Gpd1, P13707)

Metabolites
CDP-DG(16:1(9Z)/16:1(9Z)); CDP-DG(22:6(4Z,7Z,10Z,13Z,16Z,19Z)/18:2(9Z,12Z)); CL(16:1(9Z)/16:1(9Z)/22:6(4Z,7Z,10Z,13Z,16Z,19Z)/18:2(9Z,12Z)); Coenzyme A; Cytidine monophosphate; Cytidine triphosphate; Dihydroxyacetone phosphate; Glycerol 3-phosphate; Hydrogen Ion; LPA(16:1(9Z)/0:0); NAD; NADH; PA(16:1(9Z)/16:1(9Z)); PG(16:1(9Z)/16:1(9Z)); PGP(16:1(9Z)/16:1(9Z)); Palmitoleyl-CoA; Phosphate; Pyrophosphate; Water

Reactions and transport
1. NADH + Dihydroxyacetone phosphate + Hydrogen Ion => NAD + Glycerol 3-phosphate; catalyst: Glycerol-3-phosphate dehydrogenase [NAD(+)], cytoplasmic (Gpd1)
2. Palmitoleyl-CoA + Glycerol 3-phosphate => Coenzyme A + LPA(16:1(9Z)/0:0); catalyst: Glycerol-3-phosphate acyltransferase 1, mitochondrial (Gpam)
3. LPA(16:1(9Z)/0:0) + Palmitoleyl-CoA => Coenzyme A + PA(16:1(9Z)/16:1(9Z)); catalyst: 1-acyl-sn-glycerol-3-phosphate acyltransferase epsilon (Agpat5)
4. Transport: PA(16:1(9Z)/16:1(9Z)) [Mitochondrial Outer Membrane] => PA(16:1(9Z)/16:1(9Z)) [Mitochondrial Inner Membrane]
5. Cytidine triphosphate + PA(16:1(9Z)/16:1(9Z)) => CDP-DG(16:1(9Z)/16:1(9Z)) + Pyrophosphate; catalyst: Phosphatidate cytidylyltransferase 2 (Cds2); EC 2.7.7.41
6. CDP-DG(16:1(9Z)/16:1(9Z)) + Glycerol 3-phosphate => Cytidine monophosphate + PGP(16:1(9Z)/16:1(9Z)); catalyst: CDP-diacylglycerol--glycerol-3-phosphate 3-phosphatidyltransferase, mitochondrial (Pgs1); EC 2.7.8.5
7. PGP(16:1(9Z)/16:1(9Z)) + Water => PG(16:1(9Z)/16:1(9Z)) + Phosphate; catalyst: Phosphatidylglycerophosphatase and protein-tyrosine phosphatase 1 (Ptpmt1)
8. CDP-DG(22:6(4Z,7Z,10Z,13Z,16Z,19Z)/18:2(9Z,12Z)) + PG(16:1(9Z)/16:1(9Z)) => Cytidine monophosphate + CL(16:1(9Z)/16:1(9Z)/22:6(4Z,7Z,10Z,13Z,16Z,19Z)/18:2(9Z,12Z)); catalyst: Cardiolipin synthase (CMP-forming) (Crls1)

Linked pathways
Glycolysis via Dihydroxyacetone phosphate

References
PMID 22409430